GCA_003269275.1 (dienerlab/2026_strain_course): (5Z)-dodecenoate biosynthesis II
Organism: an organism or community that the file does not name
67 reactions and 6 genes.

1. Butyryl-[acyl-carrier protein]:malonyl-CoA C-acyltransferase(decarboxylating, oxoacyl- and enoyl-reducing), EC 2.3.1.85, 2.3.1.86
   H+ + NADH + But-2-enoyl-[acyl-carrier protein] -> NAD + Butyryl-ACP  (cytosol)
   Genes: QLTS01000001_1_387 or QLTS01000002_1_140 or QLTS01000007_1_52
   KEGG R04429; MetaNetX MNXR108883

2. butyryl-[acyl-carrier protein]:malonyl-[acyl-carrier-protein] C-acyltransferase (decarboxylating), EC 2.3.1.179, 2.3.1.41
   H+ + Butyryl-ACP + Malonyl-acyl-carrierprotein- -> CO2 + 3-Oxohexanoyl-[acp] + ACP  (cytosol)
   Genes: QLTS01000001_1_467 or QLTS01000001_1_472 or QLTS01000002_1_140 or QLTS01000007_1_52
   KEGG R04952; MetaNetX MNXR109245

3. (3R)-3-Hydroxyhexanoyl-[acyl-carrier-protein]:NADP+ oxidoreductase, EC 2.3.1.85, 2.3.1.86
   NADP + D-3-Hydroxyhexanoyl-[acp] <-> H+ + NADPH + 3-Oxohexanoyl-[acp]  (cytosol)
   Genes: QLTS01000001_1_470 or QLTS01000002_1_140 or QLTS01000007_1_52
   KEGG R04953; MetaNetX MNXR94952

4. Dodecanoyl-[acyl-carrier protein]:malonyl-CoA C-acyltransferase(decarboxylating, oxoacyl- and enoyl-reducing), EC 2.3.1.85, 2.3.1.86
   H+ + NADH + (2E)-Dodecenoyl-[acp] -> NAD + Dodecanoyl-ACP  (cytosol)
   Genes: QLTS01000001_1_387 or QLTS01000002_1_140 or QLTS01000007_1_52
   KEGG R04724; MetaNetX MNXR109080

5. dodecanoyl-[acyl-carrier-protein]:malonyl-[acyl-carrier-protein] C-acyltransferase (decarboxylating), EC 2.3.1.179, 2.3.1.41
   H+ + Dodecanoyl-ACP + Malonyl-acyl-carrierprotein- -> CO2 + 3-oxotetradecanoyl-acp + ACP  (cytosol)
   Genes: QLTS01000001_1_467 or QLTS01000001_1_472 or QLTS01000002_1_140 or QLTS01000007_1_52
   KEGG R04726; MetaNetX MNXR109082

6. (3R)-3-Hydroxytetradecanoyl-[acyl-carrier-protein]:NADP+ oxidoreductase, EC 2.3.1.85, 2.3.1.86
   NADP + HMA <-> H+ + NADPH + 3-oxotetradecanoyl-acp  (cytosol)
   Genes: QLTS01000001_1_470 or QLTS01000002_1_140 or QLTS01000007_1_52
   KEGG R04566; MetaNetX MNXR94944

7. (3R)-3-Hydroxybutanoyl-[acyl-carrier-protein] hydro-lyase, EC 2.3.1.85, 2.3.1.86
   D-3-Hydroxyhexanoyl-[acp] <-> H2O + (2E)-Hexenoyl-[acp]  (cytosol)
   Genes: QLTS01000002_1_140 or QLTS01000007_1_52
   KEGG R04954; MetaNetX MNXR94887

8. Hexanoyl-[acyl-carrier protein]:malonyl-CoA C-acyltransferase(decarboxylating, oxoacyl- and enoyl-reducing), EC 2.3.1.85, 2.3.1.86
   H+ + NADH + (2E)-Hexenoyl-[acp] -> NAD + Hexanoyl-ACP  (cytosol)
   Genes: QLTS01000001_1_387 or QLTS01000002_1_140 or QLTS01000007_1_52
   KEGG R04955; MetaNetX MNXR109246

9. hexanoyl-[acyl-carrier protein]:malonyl-[acyl-carrier-protein] C-acyltransferase (decarboxylating), EC 2.3.1.179, 2.3.1.41
   H+ + Hexanoyl-ACP + Malonyl-acyl-carrierprotein- -> CO2 + 3-oxooctanoyl-acp + ACP  (cytosol)
   Genes: QLTS01000001_1_467 or QLTS01000001_1_472 or QLTS01000002_1_140 or QLTS01000007_1_52
   KEGG R04957; MetaNetX MNXR109248

10. (3R)-3-Hydroxyoctanoyl-[acyl-carrier-protein]:NADP+ oxidoreductase, EC 2.3.1.85, 2.3.1.86
   NADP + (R)-3-Hydroxyoctanoyl-[acyl-carrier protein] <-> H+ + NADPH + 3-oxooctanoyl-acp  (cytosol)
   Genes: QLTS01000001_1_470 or QLTS01000002_1_140 or QLTS01000007_1_52
   KEGG R04536; MetaNetX MNXR94953

11. (3R)-3-Hydroxypalmitoyl-[acyl-carrier-protein] hydro-lyase, EC 2.3.1.85, 2.3.1.86
   R-3-hydroxypalmitoyl-acyl-carrierprotein- <-> H2O + (2E)-Hexadecenoyl-[acp]  (cytosol)
   Genes: QLTS01000002_1_140 or QLTS01000007_1_52
   KEGG R04544; MetaNetX MNXR94881

12. Hexadecanoyl-[acyl-carrier protein]:malonyl-CoA C-acyltransferase(decarboxylating, oxoacyl- and enoyl-reducing), EC 2.3.1.85, 2.3.1.86
   H+ + NADH + (2E)-Hexadecenoyl-[acp] -> NAD + hexadecanoyl-acp  (cytosol)
   Genes: QLTS01000001_1_387 or QLTS01000002_1_140 or QLTS01000007_1_52
   KEGG R04969; MetaNetX MNXR109258

13. trans hexadecenoyl-[acp] reductase, EC 1.3.1.9
   H+ + NADH + (2E)-Hexadecenoyl-[acp] -> NAD + Palmitoyl-ACP  (cytosol)
   Genes: QLTS01000001_1_387

14. 3-oxoacyl-[acyl-carrier-protein] synthase (n-C18:0), EC 2.3.1.179, 2.3.1.41
   H+ + Malonyl-acyl-carrierprotein- + Palmitoyl-ACP -> CO2 + ACP + 3-Oxooctadecanoyl-[acyl-carrier protein]  (cytosol)
   Genes: QLTS01000001_1_467

15. 3-oxoacyl-[acyl-carrier-protein] reductase (n-C18:0), EC 1.1.1.100
   H+ + NADPH + 3-Oxooctadecanoyl-[acyl-carrier protein] <-> NADP + R-3-Hydroxyoctadecanoyl-acyl-carrierprotein-  (cytosol)
   Genes: QLTS01000001_1_470

16. (3R)-3-Hydroxybutanoyl-[acyl-carrier-protein] hydro-lyase, EC 2.3.1.85, 2.3.1.86
   (R)-3-Hydroxyoctanoyl-[acyl-carrier protein] -> H2O + (2E)-Octenoyl-[acp]  (cytosol)
   Genes: QLTS01000002_1_140 or QLTS01000007_1_52
   KEGG R04537; MetaNetX MNXR94888

17. Octanoyl-[acyl-carrier protein]:malonyl-CoA C-acyltransferase(decarboxylating, oxoacyl- and enoyl-reducing), EC 2.3.1.85, 2.3.1.86
   H+ + NADH + (2E)-Octenoyl-[acp] -> NAD + Octanoyl-ACP  (cytosol)
   Genes: QLTS01000001_1_387 or QLTS01000002_1_140 or QLTS01000007_1_52
   KEGG R04958; MetaNetX MNXR109249

18. Octanoyl-[acyl-carrier protein]:malonyl-[acyl-carrier-protein] C-acyltransferase (decarboxylating), EC 2.3.1.179, 2.3.1.41
   H+ + Octanoyl-ACP + Malonyl-acyl-carrierprotein- -> CO2 + 3-oxodecanoyl-acp + ACP  (cytosol)
   Genes: QLTS01000001_1_467 or QLTS01000001_1_472 or QLTS01000002_1_140 or QLTS01000007_1_52
   KEGG R04960; MetaNetX MNXR109251

19. (3R)-3-Hydroxydecanoyl-[acyl-carrier-protein]:NADP+ oxidoreductase, EC 2.3.1.85, 2.3.1.86
   H+ + NADPH + 3-oxodecanoyl-acp -> NADP + (R)-3-Hydroxydecanoyl-[acyl-carrier protein]  (cytosol)
   Genes: QLTS01000001_1_470 or QLTS01000002_1_140 or QLTS01000007_1_52
   KEGG R04534; MetaNetX MNXR94941

20. (3R)-3-Hydroxybutanoyl-[acyl-carrier-protein] hydro-lyase, EC 2.3.1.85, 2.3.1.86
   (R)-3-Hydroxydecanoyl-[acyl-carrier protein] <-> H2O + (2E)-Decenoyl-[acp]  (cytosol)
   Genes: QLTS01000002_1_140 or QLTS01000007_1_52
   KEGG R04535; MetaNetX MNXR94876

21. Decanoyl-[acyl-carrier protein]:malonyl-CoA C-acyltransferase(decarboxylating, oxoacyl- and enoyl-reducing), EC 2.3.1.85, 2.3.1.86
   H+ + NADH + (2E)-Decenoyl-[acp] -> NAD + Decanoyl-ACP  (cytosol)
   Genes: QLTS01000001_1_387 or QLTS01000002_1_140 or QLTS01000007_1_52
   KEGG R04961; MetaNetX MNXR109252

22. Decanoyl-[acyl-carrier protein]:malonyl-[acyl-carrier-protein] C-acyltransferase (decarboxylating), EC 2.3.1.179, 2.3.1.41
   H+ + Decanoyl-ACP + Malonyl-acyl-carrierprotein- -> CO2 + 3-oxododecanoyl-acp + ACP  (cytosol)
   Genes: QLTS01000001_1_467 or QLTS01000001_1_472 or QLTS01000002_1_140 or QLTS01000007_1_52
   KEGG R04963; MetaNetX MNXR109254

23. (3R)-3-Hydroxydodecanoyl-[acyl-carrier-protein]:NADP+ oxidoreductase, EC 2.3.1.85, 2.3.1.86
   NADP + D-3-Hydroxydodecanoyl-[acp] <-> H+ + NADPH + 3-oxododecanoyl-acp  (cytosol)
   Genes: QLTS01000001_1_470 or QLTS01000002_1_140 or QLTS01000007_1_52
   KEGG R04964; MetaNetX MNXR94942

24. (3R)-3-Hydroxypalmitoyl-[acyl-carrier-protein] hydro-lyase, EC 2.3.1.85, 2.3.1.86
   HMA <-> H2O + (2E)-Tetradecenoyl-[acp]  (cytosol)
   Genes: QLTS01000002_1_140 or QLTS01000007_1_52
   KEGG R04568; MetaNetX MNXR94879

25. Tetradecanoyl-[acyl-carrier protein]:malonyl-CoA C-acyltransferase(decarboxylating, oxoacyl- and enoyl-reducing), EC 2.3.1.85, 2.3.1.86
   H+ + NADH + (2E)-Tetradecenoyl-[acp] -> NAD + Myristoyl-ACP  (cytosol)
   Genes: QLTS01000001_1_387 or QLTS01000002_1_140 or QLTS01000007_1_52
   KEGG R04966; MetaNetX MNXR109255

26. Tetradecanoyl-[acyl-carrier protein]:malonyl-[acyl-carrier-protein] C-acyltransferase (decarboxylating), EC 2.3.1.179, 2.3.1.41
   H+ + Myristoyl-ACP + Malonyl-acyl-carrierprotein- -> CO2 + 3-oxohexadecanoyl-acp + ACP  (cytosol)
   Genes: QLTS01000001_1_467 or QLTS01000001_1_472 or QLTS01000002_1_140 or QLTS01000007_1_52
   KEGG R04968; MetaNetX MNXR109257

27. (3R)-3-Hydroxypalmitoyl-[acyl-carrier-protein]:NADP+ oxidoreductase, EC 2.3.1.85, 2.3.1.86
   NADP + R-3-hydroxypalmitoyl-acyl-carrierprotein- <-> H+ + NADPH + 3-oxohexadecanoyl-acp  (cytosol)
   Genes: QLTS01000001_1_470 or QLTS01000002_1_140 or QLTS01000007_1_52
   KEGG R04543; MetaNetX MNXR94946

28. (3R)-3-Hydroxybutanoyl-[acyl-carrier protein]:NADP+ oxidoreductase, EC 2.3.1.85, 2.3.1.86
   NADP + (R)-3-Hydroxybutanoyl-[acyl-carrier protein] <-> H+ + NADPH + Acetoacetyl-ACP  (cytosol)
   Genes: QLTS01000001_1_470 or QLTS01000002_1_140 or QLTS01000007_1_52
   KEGG R04533; MetaNetX MNXR94951

29. Acyl-[acyl-carrier-protein]:malonyl-[acyl-carrier-protein] C-acyltransferase (decarboxylating), EC 2.3.1.179, 2.3.1.41
   H+ + Malonyl-acyl-carrierprotein- + Acetyl-ACP -> CO2 + Acetoacetyl-ACP + ACP  (cytosol)
   Genes: QLTS01000001_1_467 or QLTS01000001_1_472 or QLTS01000002_1_140 or QLTS01000007_1_52
   KEGG R04355; MetaNetX MNXR100912

30. 4-methyl-3-oxo-hexanoyl-ACP:NADP+ oxidoreductase, EC 1.1.1.100
   H+ + NADPH + 4-methyl-3-oxo-hexanoyl-ACP <-> NADP + 4-methyl-3-hydroxy-hexanoyl-ACP  (cytosol)
   Genes: QLTS01000001_1_470

31. 6-methyl-3-oxo-octanoyl-ACP:NADP+ oxidoreductase, EC 1.1.1.100
   H+ + NADPH + 6-methyl-3-oxo-octanoyl-ACP <-> NADP + 6-methyl-3-hydroxy-octanoyl-ACP  (cytosol)
   Genes: QLTS01000001_1_470

32. 8-methyl-3-oxo-decanoyl-ACP:NADP+ oxidoreductase, EC 1.1.1.100
   H+ + NADPH + 8-methyl-3-oxo-decanoyl-ACP <-> NADP + 8-methyl-3-hydroxy-decanoyl-ACP  (cytosol)
   Genes: QLTS01000001_1_470

33. 10-methyl-3-oxo-dodecanoyl-ACP:NADP+ oxidoreductase, EC 1.1.1.100
   H+ + NADPH + 10-methyl-3-oxo-dodecanoyl-ACP <-> NADP + 10-methyl-3-hydroxy-dodecanoyl-ACP  (cytosol)
   Genes: QLTS01000001_1_470

34. 12-methyl-3-oxo-tetra-decanoyl-ACP:NADP+ oxidoreductase, EC 1.1.1.100
   H+ + NADPH + 12-methyl-3-oxo-tetra-decanoyl-ACP <-> NADP + 12-methyl-3-hydroxy-tetra-decanoyl-ACP  (cytosol)
   Genes: QLTS01000001_1_470

35. 14-methyl-3-oxo-hexa-decanoyl-ACP:NADP+ oxidoreductase, EC 1.1.1.100
   H+ + NADPH + 14-methyl-3-oxo-hexa-decanoyl-ACP <-> NADP + 14-methyl-3-hydroxy-hexa-decanoyl-ACP  (cytosol)
   Genes: QLTS01000001_1_470

36. 5-methyl-3-oxo-hexanoyl-ACP:NADP+ oxidoreductase, EC 1.1.1.100
   H+ + NADPH + 5-methyl-3-oxo-hexanoyl-ACP <-> NADP + 5-methyl-3-hydroxy-hexanoyl-ACP  (cytosol)
   Genes: QLTS01000001_1_470

37. 7-methyl-3-oxo-octanoyl-ACP:NADP+ oxidoreductase, EC 1.1.1.100
   H+ + NADPH + 7-methyl-3-oxo-octanoyl-ACP <-> NADP + 7-methyl-3-hydroxy-octanoyl-ACP  (cytosol)
   Genes: QLTS01000001_1_470

38. 9-methyl-3-oxo-decanoyl-ACP:NADP+ oxidoreductase, EC 1.1.1.100
   H+ + NADPH + 9-methyl-3-oxo-decanoyl-ACP <-> NADP + 9-methyl-3-hydroxy-decanoyl-ACP  (cytosol)
   Genes: QLTS01000001_1_470

39. 11-methyl-3-oxo-dodecanoyl-ACP:NADP+ oxidoreductase, EC 1.1.1.100
   H+ + NADPH + 11-methyl-3-oxo-dodecanoyl-ACP <-> NADP + 11-methyl-3-hydroxy-dodecanoyl-ACP  (cytosol)
   Genes: QLTS01000001_1_470

40. 13-methyl-3-oxo-tetra-decanoyl-ACP:NADP+ oxidoreductase, EC 1.1.1.100
   H+ + NADPH + 13-methyl-3-oxo-tetra-decanoyl-ACP <-> NADP + 13-methyl-3-hydroxy-tetra-decanoyl-ACP  (cytosol)
   Genes: QLTS01000001_1_470

41. 15-methyl-3-oxo-hexa-decanoyl-ACP:NADP+ oxidoreductase, EC 1.1.1.100
   H+ + NADPH + 15-methyl-3-oxo-hexa-decanoyl-ACP <-> NADP + 15-methyl-3-hydroxy-hexa-decanoyl-ACP  (cytosol)
   Genes: QLTS01000001_1_470

42. 4-methyl-3-oxo-pentanoyl-ACP:NADP+ oxidoreductase, EC 1.1.1.100
   H+ + NADPH + 4-methyl-3-oxo-pentanoyl-ACP <-> NADP + 4-methyl-3-hydroxy-pentanoyl-ACP  (cytosol)
   Genes: QLTS01000001_1_470

43. 6-methyl-3-oxo-heptanoyl-ACP:NADP+ oxidoreductase, EC 1.1.1.100
   H+ + NADPH + 6-methyl-3-oxo-heptanoyl-ACP <-> NADP + 6-methyl-3-hydroxy-heptanoyl-ACP  (cytosol)
   Genes: QLTS01000001_1_470

44. 8-methyl-3-oxo-nonanoyl-ACP:NADP+ oxidoreductase, EC 1.1.1.100
   H+ + NADPH + 8-methyl-3-oxo-nonanoyl-ACP <-> NADP + 8-methyl-3-hydroxy-nonanoyl-ACP  (cytosol)
   Genes: QLTS01000001_1_470

45. 10-methyl-3-oxo-undecanoyl-ACP:NADP+ oxidoreductase, EC 1.1.1.100
   H+ + NADPH + 10-methyl-3-oxo-undecanoyl-ACP <-> NADP + 10-methyl-3-hydroxy-undecanoyl-ACP  (cytosol)
   Genes: QLTS01000001_1_470

46. 12-methyl-3-oxo-tridecanoyl-ACP:NADP+ oxidoreductase, EC 1.1.1.100
   H+ + NADPH + 12-methyl-3-oxo-tridecanoyl-ACP <-> NADP + 12-methyl-3-hydroxy-tridecanoyl-ACP  (cytosol)
   Genes: QLTS01000001_1_470

47. 14-methyl-3-oxo-pentadecanoyl-ACP:NADP+ oxidoreductase, EC 1.1.1.100
   H+ + NADPH + 14-methyl-3-oxo-pentadecanoyl-ACP <-> NADP + 14-methyl-3-hydroxy-pentadecanoyl-ACP  (cytosol)
   Genes: QLTS01000001_1_470

48. 3-Hydroxyoctodecanoyl-ACP:NADP+ oxidoreductase, EC 1.1.1.100
   H+ + NADPH + 3-Oxooctodecanoyl-ACP <-> NADP + 3-Hydroxyoctodecanoyl-ACP  (cytosol)
   Genes: QLTS01000001_1_470

49. acyl-[acyl-carrier-protein]:NAD+ oxidoreductase, EC 1.3.1.9
   H+ + NADH + trans-2,3-Dehydroacyl-[acyl-carrier protein] -> NAD + Acyl-[acyl-carrier protein]  (cytosol)
   Genes: QLTS01000001_1_387
   KEGG R01403; MetaNetX MNXR106970

50. rxn07579, EC 1.3.1.9
   H+ + NADH + (2E)-Octadecenoyl-[acp] -> NAD + Stearoyl-[acyl-carrier protein]  (cytosol)
   Genes: QLTS01000001_1_387
   KEGG R07765; MetaNetX MNXR111353

51. 3-oxoacyl-[acyl-carrier-protein] synthase (n-C12:1), EC 2.3.1.179, 2.3.1.41
   H+ + Malonyl-acyl-carrierprotein- + cis-dec-3-enoyl-[acyl-carrier protein] -> CO2 + ACP + 3-oxo-cis-dodec-5-enoyl-[acyl-carrier protein]  (cytosol)
   Genes: QLTS01000001_1_467

52. 3-oxoacyl-[acyl-carrier-protein] reductase (n-C12:1), EC 1.1.1.100
   H+ + NADPH + 3-oxo-cis-dodec-5-enoyl-[acyl-carrier protein] <-> NADP + (R)-3-hydroxy-cis-dodec-5-enoyl-[acyl-carrier protein]  (cytosol)
   Genes: QLTS01000001_1_470

53. enoyl-[acyl-carrier-protein] reductase (NADH) (n-C12:1), EC 1.3.1.9
   H+ + NADH + trans-3-cis-5-dodecenoyl-[acyl-carrier protein] <-> NAD + cis-dodec-5-enoyl-[acyl-carrier protein]  (cytosol)
   Genes: QLTS01000001_1_387

54. 3-oxoacyl-[acyl-carrier-protein] synthase (n-C14:1), EC 2.3.1.179, 2.3.1.41
   H+ + Malonyl-acyl-carrierprotein- + cis-dodec-5-enoyl-[acyl-carrier protein] -> CO2 + ACP + 3-oxo-cis-myristol-7-eoyl-[acyl-carrier protein]  (cytosol)
   Genes: QLTS01000001_1_467

55. 3-oxoacyl-[acyl-carrier-protein] reductase (n-C14:1), EC 1.1.1.100
   H+ + NADPH + 3-oxo-cis-myristol-7-eoyl-[acyl-carrier protein] <-> NADP + (R)-3-hydroxy-cis-myristol-7-eoyl-[acyl-carrier protein]  (cytosol)
   Genes: QLTS01000001_1_470

56. enoyl-[acyl-carrier-protein] reductase (NADH) (n-C14:1), EC 1.3.1.9
   H+ + NADH + trans-3-cis-7-myristoleoyl-[acyl-carrier protein] <-> NAD + Tetradecenoyl-ACP  (cytosol)
   Genes: QLTS01000001_1_387

57. 3-oxoacyl-[acyl-carrier-protein] synthase (n-C16:1), EC 2.3.1.179, 2.3.1.41
   H+ + Malonyl-acyl-carrierprotein- + Tetradecenoyl-ACP -> CO2 + ACP + 3-oxo-cis-palm-9-eoyl-[acyl-carrier protein]  (cytosol)
   Genes: QLTS01000001_1_467

58. 3-oxoacyl-[acyl-carrier-protein] reductase (n-C16:1), EC 1.1.1.100
   H+ + NADPH + 3-oxo-cis-palm-9-eoyl-[acyl-carrier protein] <-> NADP + (R)-3-hydroxy-cis-palm-9-eoyl-[acyl-carrier protein]  (cytosol)
   Genes: QLTS01000001_1_470

59. enoyl-[acyl-carrier-protein] reductase (NADH) (n-C16:1), EC 1.3.1.9
   H+ + NADH + trans-3-cis-9-palmitoleoyl-[acyl-carrier protein] <-> NAD + Hexadecenoyl-ACP  (cytosol)
   Genes: QLTS01000001_1_387

60. 3-oxoacyl-[acyl-carrier-protein] synthase (n-C18:1), EC 2.3.1.179, 2.3.1.41
   H+ + Malonyl-acyl-carrierprotein- + Hexadecenoyl-ACP -> CO2 + ACP + 3-oxo-cis-vacc-11-enoyl-[acyl-carrier protein]  (cytosol)
   Genes: QLTS01000001_1_467

61. 3-oxoacyl-[acyl-carrier-protein] reductase (n-C18:1), EC 1.1.1.100
   H+ + NADPH + 3-oxo-cis-vacc-11-enoyl-[acyl-carrier protein] <-> NADP + (R)-3-hydroxy-cis-vacc-11-enoyl-[acyl-carrier protein]  (cytosol)
   Genes: QLTS01000001_1_470

62. enoyl-[acyl-carrier-protein] reductase (NADH) (n-C18:1), EC 1.3.1.9
   H+ + NADH + trans-3-cis-11-vacceoyl-[acyl-carrier protein] <-> NAD + Octadecenoyl-ACP  (cytosol)
   Genes: QLTS01000001_1_387

63. b-ketoacyl synthetase (Iso-C14:0), EC 2.3.1.179, 2.3.1.41
   12 H+ + 8 NADPH + 4 Malonyl-acyl-carrierprotein- + Iso-C6:0 ACP -> 4 H2O + 4 CO2 + 8 NADP + 4 ACP + Iso-C14:0 ACP  (cytosol)
   Genes: QLTS01000001_1_467

64. b-ketoacyl synthetase (Iso-C15:0), EC 2.3.1.179, 2.3.1.41
   12 H+ + 8 NADPH + 4 Malonyl-acyl-carrierprotein- + Iso-C7:0 ACP -> 4 H2O + 4 CO2 + 8 NADP + 4 ACP + iso-C15:0 ACP  (cytosol)
   Genes: QLTS01000001_1_467

65. b-ketoacyl synthetase (C15:0), EC 2.3.1.179, 2.3.1.41
   15 H+ + 10 NADPH + 5 Malonyl-acyl-carrierprotein- + Fatty Acid (n-C5:0 ACP) -> 5 H2O + 5 CO2 + 10 NADP + 5 ACP + pentadecanoyl-ACP (n-C15:0ACP)  (cytosol)
   Genes: QLTS01000001_1_467

66. b-ketoacyl synthetase (Iso-C16:0), EC 2.3.1.179, 2.3.1.41
   15 H+ + 10 NADPH + 5 Malonyl-acyl-carrierprotein- + Iso-C6:0 ACP -> 5 H2O + 5 CO2 + 10 NADP + 5 ACP + Iso-C16:0 ACP  (cytosol)
   Genes: QLTS01000001_1_467

67. b-ketoacyl synthetase (C17:0), EC 2.3.1.179, 2.3.1.41
   18 H+ + 12 NADPH + 6 Malonyl-acyl-carrierprotein- + Fatty Acid (n-C5:0 ACP) -> 6 H2O + 6 CO2 + 12 NADP + 6 ACP + heptadecanoyl-ACP (n-C17:0ACP)  (cytosol)
   Genes: QLTS01000001_1_467

Genes: QLTS01000001_1_387, QLTS01000002_1_140, QLTS01000007_1_52, QLTS01000001_1_470, QLTS01000001_1_467, QLTS01000001_1_472